A KEGG organism pathway
Organism: Saccharolobus islandicus Y.N.15.51 (Prokaryotes > Archaea > Thermoproteota > Saccharolobus)
The steps and any description are KEGG's general ones. This genome's genes are matched to them by orthology.

## Reactions
L-Tyrosine <=> 3-(4-Hydroxyphenyl)pyruvate. L-Tyrosine + 2-Oxoglutarate <=> 3-(4-Hydroxyphenyl)pyruvate + L-Glutamate (R00734, EC 2.6.1.1, 2.6.1.9). Catalysed by aspartate aminotransferase: YN1551_1538; histidinol-phosphate aminotransferase: YN1551_1154, YN1551_1292.
Prephenate => 3-(4-Hydroxyphenyl)pyruvate. Prephenate + NAD+ <=> 3-(4-Hydroxyphenyl)pyruvate + CO2 + NADH + H+ (R01728, EC 1.3.1.12). Catalysed by chorismate mutase / prephenate dehydrogenase: YN1551_1009.

This pathway is Novobiocin biosynthesis - Saccharolobus islandicus Y.N.15.51.
KEGG pathway sin00401
Class: Metabolism > Biosynthesis of other secondary metabolites
